Path2Models BMID000000141999: Pentose phosphate pathway
Organism: Pseudomonas stutzeri (strain A1501)
32 reactions and 60 genes.
The model assigns no subsystems; reactions are grouped by the KEGG pathway of their KEGG reaction, so a group may be only a fragment of its pathway. Arrows are two-way because the pipeline did not curate directions.

reaction | equation | compartment | EC | gene rule | PMID
MNXR2184_i: D-fructose-1,6-bisphosphate D-glyceraldehyde-3-phosphate-lyase (glycerone-phosphate-forming) | D-fructofuranose 1,6-bisphosphate(4-) <-> D-glyceraldehyde 3-phosphate + glycerone phosphate | intracellular | 4.1.2.13 | PST_3916 or MetaCyc_GJER_3911_MONOMER | -
MNXR1488_i: 2-dehydro-3-deoxy-D-gluconate-6-phosphate D-glyceraldehyde-3-phosphate-lyase | pyruvate + D-glyceraldehyde 3-phosphate <-> 2-dehydro-3-deoxy-6-phosphonato-D-gluconate(3-) | intracellular | 4.1.2.-, 4.1.2.14 | PST_2327 or PST_3495 or MetaCyc_GJER_2323_MONOMER or MetaCyc_GJER_3490_MONOMER | -
MNXR1874_i: 6-Phospho-D-gluconate hydro-lyase(2-dehydro-3-deoxy-6-phospho-D-gluconate-forming) | H2O + 2-dehydro-3-deoxy-6-phosphonato-D-gluconate(3-) <-> 6-phosphonatooxy-D-gluconate | intracellular | 4.2.1.12 | PST_2444 or PST_3500 or MetaCyc_GJER_610_MONOMER or MetaCyc_GJER_2440_MONOMER or MetaCyc_GJER_3495_MONOMER | -
MNXR4190_i: 6-Phospho-D-glucono-1,5-lactone lactonohydrolase | H2O + 6-O-phosphono-D-glucono-1,5-lactone <-> H(+) + 6-phosphonatooxy-D-gluconate | intracellular | 3.1.1.31 | PST_2328 or PST_3496 or MetaCyc_GJER_2324_MONOMER or MetaCyc_GJER_3491_MONOMER | -
MNXR2794_i: ATP:D-Gluconate 6-phosphotransferase | H(+) + 6-phosphonatooxy-D-gluconate + ADP <-> ATP + D-gluconate | intracellular | 2.7.1.12 | PST_2201 | -
MNXR5689_i: D-Glucono-1,5-lactone lactonohydrolase | H2O + D-glucono-1,5-lactone <-> H(+) + D-gluconate | intracellular | 3.1.1.17 | PST_1621 or MetaCyc_GJER_1620_MONOMER | -
MNXR4191_i: 6-phospho-D-gluconate:NADP+ 2-oxidoreductase | H(+) + 6-phospho-2-dehydro-D-gluconate(3-) + NADPH <-> 6-phosphonatooxy-D-gluconate + NADP(+) | intracellular | 1.1.1.43 | - | -
MNXR2793_i: 6-phospho-D-gluconate:NADP+ 2-oxidoreductase (decarboxylating) | CO(2) + D-ribulose 5-phosphate(2-) + NADPH <-> 6-phosphonatooxy-D-gluconate + NADP(+) | intracellular | 1.1.1.-, 1.1.1.44 | - | -
MNXR2456_i: D-glucose-6-phosphate:NADP+ 1-oxidoreductase | H(+) + 6-O-phosphono-D-glucono-1,5-lactone + NADPH <-> NADP(+) + beta-D-glucose 6-phosphate(2-) | intracellular | 1.1.1.49 | PST_0182 or PST_2329 or PST_3497 or MetaCyc_GJER_182_MONOMER or MetaCyc_GJER_2325_MONOMER or MetaCyc_GJER_3492_MONOMER | -
MNXR6501_i: alpha-D-Glucose 6-phosphate ketol-isomerase | alpha-D-glucose 6-phosphate(2-) <-> beta-D-glucose 6-phosphate(2-) | intracellular | 5.1.3.15, 5.3.1.9 | PST_3299 or PST_4107 | -
MNXR6068_i: beta-D-Glucose:NADP+ 1-oxoreductase | H(+) + D-glucono-1,5-lactone + NADPH <-> beta-D-glucose + NADP(+) | intracellular | 1.1.1.119, 1.1.1.47 | PST_3895 or MetaCyc_GJER_992_MONOMER or MetaCyc_GJER_1456_MONOMER or MetaCyc_GJER_3736_MONOMER | -
MNXR14840_i: beta-D-Glucose:NAD+ 1-oxoreductase | H(+) + NADH(2-) + D-glucono-1,5-lactone <-> beta-D-glucose + NAD(+) | intracellular | 1.1.1.118, 1.1.1.47 | PST_3895 | -
MNXR6933_i: beta-D-Glucose:oxygen 1-oxidoreductase | beta-D-glucose + dioxygen <-> hydrogen peroxide + D-glucono-1,5-lactone | intracellular | 1.1.3.4, 1.1.3.5 | PST_3895 | -
MNXR36337_i: D-glucose:ubiquinone oxidoreductase | D-glucono-1,5-lactone + Ubiquinol <-> D-glucopyranose + Ubiquinone | intracellular | 1.1.5.2 | PST_0991 or PST_1455 or PST_3741 | -
MNXR56635_i: D-glucose:acceptor 1-oxidoreductase | AH2 + D-glucono-1,5-lactone <-> D-glucopyranose + an oxidized electron acceptor | intracellular | 1.1.99.10, 1.1.99.35 | PST_0991 or PST_1455 or PST_3741 or MetaCyc_GJER_992_MONOMER or MetaCyc_GJER_1456_MONOMER or MetaCyc_GJER_3736_MONOMER | -
MNXR6972_i: D-glyceraldehyde 3-phosphate:NADP+ oxidoreductase | H2O + NADP(+) + D-glyceraldehyde 3-phosphate <-> 2 H(+) + 3-phospho-D-glycerate + NADPH | intracellular | 1.2.1.9 | MetaCyc_GJER_491_MONOMER or MetaCyc_GJER_3489_MONOMER | -
MNXR1485_i: ATP:2-dehydro-3-deoxy-D-gluconate 6-phosphotransferase | H(+) + 2-dehydro-3-deoxy-6-phosphonato-D-gluconate(3-) + ADP <-> ATP + 2-dehydro-3-deoxy-D-gluconate | intracellular | 2.7.1.45 | MetaCyc_GJER_2185_MONOMER | -
MNXR56324_i: Sedoheptulose-7-phosphate:D-glyceraldehyde-3-phosphate glycolaldehyde transferase | sedoheptulose 7-phosphate(2-) + D-glyceraldehyde 3-phosphate <-> D-xylulose 5-phosphate(2-) + D-ribose 5-phosphate | intracellular | 2.2.1.1 | PST_3920 or MetaCyc_GJER_3915_MONOMER | -
MNXR55861_i: ATP:D-ribose-5-phosphate diphosphotransferase | H(+) + AMP + 5-phosphoribosyl diphosphate <-> ATP + D-ribose 5-phosphate | intracellular | 2.7.6.1 | PST_0859 or PST_2116 or PST_3189 or MetaCyc_GJER_2114_MONOMER or MetaCyc_GJER_860_MONOMER or MetaCyc_GJER_3183_MONOMER | -
MNXR55894_i: D-ribose-5-phosphate aldose-ketose-isomerase | D-ribulose 5-phosphate(2-) <-> D-ribose 5-phosphate | intracellular | 5.3.1.20, 5.3.1.6 | PST_0404 or MetaCyc_GJER_404_MONOMER | -
MNXR55844_i: D-Ribose 1,5-phosphomutase | alpha-D-ribose 1-phosphate(2-) <-> D-ribose 5-phosphate | intracellular | 5.4.2.2, 5.4.2.7 | PST_0470 or PST_4152 | -
MNXR4653_i: D-Ribulose-5-phosphate 3-epimerase | D-xylulose 5-phosphate(2-) <-> D-ribulose 5-phosphate(2-) | intracellular | 5.1.3.1 | PST_0742 or MetaCyc_GJER_742_MONOMER | -
MNXR35646_i: D-Fructose 6-phosphate:D-glyceraldehyde-3-phosphate glycolaldehyde transferase | D-xylulose 5-phosphate(2-) + D-erythrose 4-phosphate(2-) <-> D-glyceraldehyde 3-phosphate + beta-D-fructofuranose 6-phosphate(2-) | intracellular | 2.2.1.1 | PST_3920 or MetaCyc_GJER_3915_MONOMER | -
MNXR35645_i: sedoheptulose-7-phosphate:D-glyceraldehyde-3-phosphate glyceronetransferase | D-erythrose 4-phosphate(2-) + beta-D-fructofuranose 6-phosphate(2-) <-> sedoheptulose 7-phosphate(2-) + D-glyceraldehyde 3-phosphate | intracellular | 2.2.1.2 | PST_1660 or MetaCyc_GJER_1659_MONOMER | -
MNXR5894_i: D-Xylulose 5-phosphate D-glyceraldehyde-3-phosphate-lyase (adding phosphate; acetyl-phosphate-forming) | H2O + acetyl phosphate(2-) + D-glyceraldehyde 3-phosphate <-> D-xylulose 5-phosphate(2-) + phosphate | intracellular | 4.1.2.22, 4.1.2.9 | MetaCyc_GJER_1511_MONOMER | -
MNXR39694_i: ATP:D-fructose-6-phosphate 1-phosphotransferase | H(+) + D-fructofuranose 1,6-bisphosphate(4-) + ADP <-> ATP + beta-D-fructofuranose 6-phosphate(2-) | intracellular | 2.7.1.11 | PST_2404 or PST_0324 or MetaCyc_GJER_2400_MONOMER | -
MNXR39683_i: D-Fructose-1,6-bisphosphate 1-phosphohydrolase | H2O + D-fructofuranose 1,6-bisphosphate(4-) <-> beta-D-fructofuranose 6-phosphate(2-) + phosphate | intracellular | 3.1.3.11 | PST_0324 or PST_2404 or MetaCyc_GJER_324_MONOMER | -
MNXR35757_i: alpha-D-Glucose 6-phosphate ketol-isomerase | beta-D-fructofuranose 6-phosphate(2-) <-> alpha-D-glucose 6-phosphate(2-) | intracellular | 5.3.1.9 | PST_3299 or MetaCyc_GJER_3294_MONOMER | -
MNXR39702_i: ADP:D-fructose-6-phosphate 1-phosphotransferase | H(+) + AMP + D-fructofuranose 1,6-bisphosphate(4-) <-> ADP + beta-D-fructofuranose 6-phosphate(2-) | intracellular | 2.7.1.146 | PST_0324 or PST_2404 | -
MNXR55872_i: ATP:ribose-1,5-bisphosphate phosphotransferase | 5-phosphoribosyl diphosphate + ADP <-> ATP + alpha-D-ribose 1,5-bisphosphate | intracellular | 2.7.4.23 | PST_4122 | -
MNXR8260_i: ATP:2-dehydro-D-gluconate 6-phosphate | H(+) + 6-phospho-2-dehydro-D-gluconate(3-) + ADP <-> ATP + 2-dehydro-D-gluconate | intracellular | 2.7.1.13 | - | -
MNXR2757_i: ATP:(R)-glycerate 2-phosphotransferase | H(+) + 2-phospho-D-glycerate + ADP <-> D-glycerate + ATP | intracellular | 2.7.1.165, 2.7.1.31 | MetaCyc_GJER_3111_MONOMER | -

Genes: PST_3916, MetaCyc_GJER_3911_MONOMER, PST_2404, PST_0324, MetaCyc_GJER_2400_MONOMER, MetaCyc_GJER_324_MONOMER, PST_3299, MetaCyc_GJER_3294_MONOMER, PST_4107, PST_4122, PST_2327, PST_3495, MetaCyc_GJER_2323_MONOMER, MetaCyc_GJER_3490_MONOMER, PST_0859, PST_2116, PST_3189, MetaCyc_GJER_2114_MONOMER, MetaCyc_GJER_860_MONOMER, MetaCyc_GJER_3183_MONOMER, PST_3920, MetaCyc_GJER_3915_MONOMER, PST_0404, MetaCyc_GJER_404_MONOMER, PST_0742, MetaCyc_GJER_742_MONOMER, PST_2328, PST_3496, MetaCyc_GJER_2324_MONOMER, MetaCyc_GJER_3491_MONOMER, PST_0182, PST_2329, PST_3497, MetaCyc_GJER_182_MONOMER, MetaCyc_GJER_2325_MONOMER, MetaCyc_GJER_3492_MONOMER, PST_2444, PST_3500, MetaCyc_GJER_610_MONOMER, MetaCyc_GJER_2440_MONOMER, MetaCyc_GJER_3495_MONOMER, PST_2201, PST_1621, MetaCyc_GJER_1620_MONOMER, PST_0991, PST_1455, PST_3741, PST_3895, MetaCyc_GJER_992_MONOMER, MetaCyc_GJER_1456_MONOMER, MetaCyc_GJER_3736_MONOMER, PST_1660, MetaCyc_GJER_1659_MONOMER, PST_0470, PST_4152, MetaCyc_GJER_2185_MONOMER, MetaCyc_GJER_3111_MONOMER, MetaCyc_GJER_1511_MONOMER, MetaCyc_GJER_491_MONOMER, MetaCyc_GJER_3489_MONOMER